One subsystem of HeartModel (BonnieDougherty/Cardiotoxicity), a genome-scale metabolic model of Homo sapiens: 8 reactions and 8 genes.

- 2-oxoadipate + lipoamide -> CO2 + S-glutaryldihydrolipoamide in the mitochondrion. RCR10318 (EC 1.2.4.2), encoded by DLD and DLST and (OGDH or OGDHL).
- CoA + S-glutaryldihydrolipoamide -> dihydrolipoamide + glutaryl-CoA in the mitochondrion. RCR14333 (EC 2.3.1.61), encoded by DLST.
- 2-oxoadipate + CoA + NAD+ -> CO2 + glutaryl-CoA + H+ + NADH in the mitochondrion. RCR11332 (EC 1.2.4.2), encoded by DLD and DLST and (OGDH or OGDHL).
- 2-aminoadipate 6-semialdehyde + H2O + NAD+ -> H+ + L-2-aminoadipate + NADH in the mitochondrion. RCR10527 (EC 1.2.1.31), encoded by ALDH7A1. PMID 15865210.
- 2-oxoadipate + glutamate <-> AKG + L-2-aminoadipate in the mitochondrion. RCR11334 (EC 2.6.1.39), encoded by AADAT.
- AKG + H+ + lysine + NADPH -> H2O + NADP+ + saccharopine in the mitochondrion. RCR11333 (EC 1.5.1.8), encoded by AASS.
- H2O + NAD+ + saccharopine -> 2-aminoadipate 6-semialdehyde + glutamate + H+ + NADH in the mitochondrion. RCR11335 (EC 1.5.1.9), encoded by AASS or SCCPDH.
- H2O + NADP+ + saccharopine -> 2-aminoadipate 6-semialdehyde + glutamate + H+ + NADPH in the mitochondrion. RCR11336 (EC 1.5.1.10), encoded by AASS.

Genes: DLD, DLST, OGDH, OGDHL, ALDH7A1, AASS, AADAT, SCCPDH

Subsystem: Lysine metabolism